One subsystem of 525326.3 (emmamglass/ProbioticsAndWomensHealth), a genome-scale metabolic model of Lactobacillus paragasseri JV-V03: 4 reactions and 2 genes.
The model file names no subsystems; reactions are grouped by the subsystem or pathway that their identifiers have in BiGG, VMH, KEGG or MetaCyc, so a group may be only a fragment of its pathway.
Identifiers like rim:ROI_02210 are KEGG genes, often of other species, which seem to stand in for this genome's matching genes.

reaction | equation | compartment | EC | gene rule | PMID
2-Isopropylmalate Synthase | 3-Methyl-2-oxobutanoate + H2O + Acetyl-CoA → 2-Isopropylmalate + CoA + H+ | cytosol | 2.3.3.13, 4.1.3.12 | rim:ROI_02210 | -
Acetolactate Synthase | Pyruvate + H+ + 2-Oxobutyrate ⇌ CO2 + 2-Aceto-2-hydroxybutanoate | cytosol | 2.2.1.6 | lpw:LpgJCM5343_10370 | -
(S)-2-acetolactate pyruvate-lyase (carboxylating) | 2 Pyruvate + H+ → CO2 + (2S)-2-hydroxy-2-methyl-3-oxobutanoate | cytosol | 2.2.1.6, 4.1.3.18 | lpw:LpgJCM5343_10370 | -
L-Isoleucine:NAD+ oxidoreductase(deaminating) | L-Isoleucine + H2O + NAD ⇌ 3MOP + NADH + NH3 + H+ | cytosol | 1.4.1.9 | - | -

Genes: rim:ROI_02210, lpw:LpgJCM5343_10370

Subsystem: Valine, leucine and isoleucine biosynthesis